Pathway: Acarbose and validamycin biosynthesis - Yersinia pseudotuberculosis MD67
KEGG pathway ypu00525
Organism: Yersinia pseudotuberculosis MD67 (Prokaryotes > Bacteria > Enterobacteria > Yersinia)
Derived from the reference map by orthology, which does not show that the pathway is active here.
Class: Metabolism > Biosynthesis of other secondary metabolites

## Reactions
- D-Glucose 1-phosphate => dTDP-glucose. dTTP + D-Glucose 1-phosphate <=> Diphosphate + dTDP-glucose (R02328, EC 2.7.7.24). Catalysed by glucose-1-phosphate thymidylyltransferase: rfbA (BZ21_3524).
- dTDP-glucose => dTDP-4-oxo-6-deoxy-D-glucose. dTDP-glucose <=> dTDP-4-oxo-6-deoxy-D-glucose + H2O (R06513, EC 4.2.1.46). Catalysed by dTDP-glucose 4,6-dehydratase: rfbB (BZ21_3523).

## Compounds on the reference map, across all species
D-Glucose 1-phosphate; dTDP-glucose; dTDP-4-amino-4,6-dideoxy-D-glucose; Acarbose; dTDP-4-oxo-6-deoxy-D-glucose; Validamycin A; 2-epi-5-epi-Valiolone; 2-epi-5-epi-Valiolone 7-phosphate; 5-epi-Valiolone 7-phosphate; 5-epi-Valiolone; 2-Keto-5-epi-valiolone; Valienone; Valienone 7-phosphate; Salbostatin; Cetoniacytone A; Validoxylamine A; alpha-D-Sedoheptulopyranose 7-phosphate; Acarbose 7IV-phosphate; 5-epi-Valiolol 7-phosphate; 1-epi-Valienol 7-phosphate; 1,7-Diphospho-1-epi-valienol; NDP-1-epi-valienol 7-phosphate; dTDP-acarviose-7-phosphate; 1-epi-Valienol 1-phosphate; NDP-1-epi-valienol; Salbostatin 6'-phosphate; Validamine 7-phosphate; Validone 7-phosphate; Validoxylamine A 7'-phosphate; 2-Amino-5-epi-valiolone; 2-Aminovalienone; Cetoniacytone B; Validamycin B; Valienol 1-phosphate; GDP-valienol; Valienol 7-phosphate

## Related pathways
- Pentose phosphate pathway; Amino sugar and nucleotide sugar metabolism
